# Biosynthesis of nucleotide sugars - Mycobacterium sp. EPa45
KEGG pathway mye01250
Organism: Mycobacterium sp. EPa45 (Prokaryotes > Bacteria > Actinomycetota > Mycobacterium)
The steps and any description are KEGG's general ones. This genome's genes are matched to them by orthology.
Class: Pathway map

UDP-MurNAc biosynthesis, Fru-6P => UDP-MurNAc (module M00995, complete in this genome):
(1) D-Fructose 6-phosphate => D-Glucosamine 6-phosphate. L-Glutamine + D-Fructose 6-phosphate <=> L-Glutamate + D-Glucosamine 6-phosphate (R00768, EC 2.6.1.16). Catalysed by glutamine---fructose-6-phosphate transaminase (isomerizing): AB431_06820.
(2) D-Glucosamine 6-phosphate => alpha-D-Glucosamine 1-phosphate. alpha-D-Glucosamine 1-phosphate <=> D-Glucosamine 6-phosphate (R02060, EC 5.4.2.10). Catalysed by phosphoglucosamine mutase: AB431_06795.
(3) alpha-D-Glucosamine 1-phosphate => N-Acetyl-alpha-D-glucosamine 1-phosphate. Acetyl-CoA + alpha-D-Glucosamine 1-phosphate <=> CoA + N-Acetyl-alpha-D-glucosamine 1-phosphate (R05332, EC 2.3.1.157). Catalysed by bifunctional UDP-N-acetylglucosamine pyrophosphorylase / glucosamine-1-phosphate N-acetyltransferase: glmU (AB431_23580).
(4) N-Acetyl-alpha-D-glucosamine 1-phosphate => UDP-N-acetyl-alpha-D-glucosamine. UTP + N-Acetyl-alpha-D-glucosamine 1-phosphate <=> Diphosphate + UDP-N-acetyl-alpha-D-glucosamine (R00416, EC 2.7.7.23). Catalysed by bifunctional UDP-N-acetylglucosamine pyrophosphorylase / glucosamine-1-phosphate N-acetyltransferase: glmU.
(5) UDP-N-acetyl-alpha-D-glucosamine => UDP-N-acetyl-3-(1-carboxyvinyl)-D-glucosamine. Phosphoenolpyruvate + UDP-N-acetyl-alpha-D-glucosamine <=> UDP-N-acetyl-3-(1-carboxyvinyl)-D-glucosamine + Orthophosphate (R00660, EC 2.5.1.7). Catalysed by UDP-N-acetylglucosamine 1-carboxyvinyltransferase: AB431_22180.
(6) UDP-N-acetyl-3-(1-carboxyvinyl)-D-glucosamine => UDP-N-acetylmuramate. UDP-N-acetylmuramate + NAD+ <=> UDP-N-acetyl-3-(1-carboxyvinyl)-D-glucosamine + NADH + H+ (R03191, EC 1.3.1.98). Catalysed by UDP-N-acetylmuramate dehydrogenase: murB (AB431_03745). Alternatively: UDP-N-acetylmuramate + NADP+ <=> UDP-N-acetyl-3-(1-carboxyvinyl)-D-glucosamine + NADPH + H+ (R03192, EC 1.3.1.98). Catalysed by UDP-N-acetylmuramate dehydrogenase: murB.

UDP-Glc biosynthesis, Glc => UDP-Glc (module M00549, complete in this genome):
(1) alpha-D-Glucose => alpha-D-Glucose 6-phosphate. ATP + alpha-D-Glucose <=> ADP + alpha-D-Glucose 6-phosphate (R01786, EC 2.7.1.2). Catalysed by glucokinase: AB431_05345. Alternatively: Polyphosphate + alpha-D-Glucose <=> Polyphosphate + alpha-D-Glucose 6-phosphate (R02189, EC 2.7.1.63). Catalysed by polyphosphate glucokinase: AB431_11910.
(2) alpha-D-Glucose 6-phosphate => D-Glucose 1-phosphate. D-Glucose 1-phosphate <=> alpha-D-Glucose 6-phosphate (R00959, EC 5.4.2.2). Catalysed by phosphoglucomutase: AB431_09150.
(3) D-Glucose 1-phosphate => UDP-glucose. UTP + D-Glucose 1-phosphate <=> Diphosphate + UDP-glucose (R00289, EC 2.7.7.9). Catalysed by UTP--glucose-1-phosphate uridylyltransferase: AB431_23935.

dTDP-L-Rha biosynthesis, Glc-1P => dTDP-L-Rha (module M00793, complete in this genome):
(1) D-Glucose 1-phosphate => dTDP-glucose. dTTP + D-Glucose 1-phosphate <=> Diphosphate + dTDP-glucose (R02328, EC 2.7.7.24). Catalysed by glucose-1-phosphate thymidylyltransferase: AB431_02640, AB431_22545.
(2) dTDP-glucose => dTDP-4-oxo-6-deoxy-D-glucose. dTDP-glucose <=> dTDP-4-oxo-6-deoxy-D-glucose + H2O (R06513, EC 4.2.1.46). Catalysed by dTDP-glucose 4,6-dehydratase: AB431_22540, AB431_23475.
(3) dTDP-4-oxo-6-deoxy-D-glucose <=> dTDP-4-dehydro-beta-L-rhamnose (R06514, EC 5.1.3.13). Catalysed by dTDP-4-dehydrorhamnose 3,5-epimerase: AB431_07735; dTDP-4-dehydrorhamnose 3,5-epimerase/reductase: AB431_22535.
(4) dTDP-4-dehydro-beta-L-rhamnose => dTDP-L-rhamnose. dTDP-L-rhamnose + NADP+ <=> dTDP-4-dehydro-beta-L-rhamnose + NADPH + H+ (R02777, EC 1.1.1.133). Catalysed by dTDP-4-dehydrorhamnose reductase: AB431_07835; dTDP-4-dehydrorhamnose 3,5-epimerase/reductase: AB431_22535.

GDP-Man biosynthesis, Fru-6P => GDP-Man (module M01000, complete in this genome):
(1) D-Fructose 6-phosphate <=> D-Mannose 6-phosphate. D-Mannose 6-phosphate <=> D-Fructose 6-phosphate (R00772, EC 5.3.1.8). Catalysed by mannose-6-phosphate isomerase: AB431_07890.
(2) D-Mannose 6-phosphate <=> D-Mannose 1-phosphate (R01818, EC 5.4.2.8). Catalysed by phosphomannomutase: AB431_07435, manB (AB431_07880).
(3) D-Mannose 1-phosphate => GDP-mannose. GTP + D-Mannose 1-phosphate <=> Diphosphate + GDP-mannose (R00885, EC 2.7.7.13). Catalysed by mannose-1-phosphate guanylyltransferase: AB431_07845.

GDP-L-Fuc biosynthesis, GDP-Man => GDP-L-Fuc (module M01016, complete in this genome):
(1) GDP-mannose => GDP-4-dehydro-6-deoxy-D-mannose. GDP-mannose <=> GDP-4-dehydro-6-deoxy-D-mannose + H2O (R00888, EC 4.2.1.47). Catalysed by GDPmannose 4,6-dehydratase: AB431_05260.
(2) GDP-4-dehydro-6-deoxy-D-mannose => GDP-L-fucose. GDP-L-fucose + NADP+ <=> GDP-4-dehydro-6-deoxy-D-mannose + NADPH + H+ (R05692, EC 1.1.1.271). Catalysed by GDP-L-fucose synthase: AB431_05255.

UDP-GlcA/GalA biosynthesis, UDP-Glc => UDP-GlcA => UDP-GalA (module M00999, complete in this genome):
(1) UDP-glucose => UDP-glucuronate. UDP-glucose + H2O + 2 NAD+ <=> UDP-glucuronate + 2 NADH + 2 H+ (R00286, EC 1.1.1.22). Catalysed by UDPglucose 6-dehydrogenase: AB431_02625.
(2) UDP-glucuronate <=> UDP-D-galacturonate (R01385, EC 5.1.3.6). Catalysed by UDP-glucuronate 4-epimerase: AB431_05910, AB431_28850.

UDP-Galf biosynthesis, UDP-Glc => UDP-Galf (module M01004, complete in this genome):
(1) UDP-glucose <=> UDP-alpha-D-galactose (R00291, EC 5.1.3.2). Catalysed by UDP-glucose 4-epimerase: AB431_03875, AB431_07465, AB431_25935, AB431_26925.
(2) UDP-alpha-D-galactose <=> UDP-alpha-D-galactofuranose (R00505, EC 5.4.99.9). Catalysed by UDP-galactopyranose mutase: AB431_28120.

UDP-GalNAcA biosynthesis, UDP-GlcNAc => UDP-GalNAcA (module M01036, partly present):
(1) UDP-N-acetyl-alpha-D-glucosamine => UDP-N-acetyl-2-amino-2-deoxy-D-glucuronate. UDP-N-acetyl-alpha-D-glucosamine + 2 NAD+ + H2O <=> UDP-N-acetyl-2-amino-2-deoxy-D-glucuronate + 2 NADH + 2 H+ (R00421, EC 1.1.1.136). Catalysed by UDP-N-acetyl-D-glucosamine/UDP-N-acetyl-D-galactosamine dehydrogenase: AB431_05210.
(2) UDP-N-acetyl-2-amino-2-deoxy-D-glucuronate <=> UDP-N-acetyl-D-galactosaminuronic acid. Reaction R08706. No gene is listed for this step.
(3) From the substrate of step 1: UDP-N-acetyl-alpha-D-glucosamine <=> UDP-N-acetyl-D-galactosamine. Reaction R00418. No gene is listed for this step.
(4) UDP-N-acetyl-D-galactosamine => UDP-N-acetyl-D-galactosaminuronic acid. UDP-N-acetyl-D-galactosamine + 2 NAD+ + H2O <=> UDP-N-acetyl-D-galactosaminuronic acid + 2 NADH + 2 H+ (R06894, EC 1.1.1.-). Catalysed by UDP-N-acetyl-D-glucosamine/UDP-N-acetyl-D-galactosamine dehydrogenase: AB431_05210.

Further reactions:
  D-Glucose 1-phosphate => CDP-glucose. CTP + D-Glucose 1-phosphate <=> Diphosphate + CDP-glucose (R00956, EC 2.7.7.33). Catalysed by glucose-1-phosphate cytidylyltransferase: AB431_07720.
  UDP-N-acetyl-alpha-D-glucosamine <=> UDP-N-acetyl-D-mannosamine (R00420, EC 5.1.3.14). Catalysed by UDP-N-acetylglucosamine 2-epimerase (non-hydrolysing): AB431_05200.
  D-Glucose 1-phosphate => ADP-glucose. ATP + D-Glucose 1-phosphate <=> Diphosphate + ADP-glucose (R00948, EC 2.7.7.27). Catalysed by glucose-1-phosphate adenylyltransferase: AB431_23125.
  dTDP-6-deoxy-beta-L-talose <=> dTDP-L-rhamnose (R10279, EC 5.1.3.25). Catalysed by dTDP-L-rhamnose 4-epimerase: AB431_04075, AB431_22400.
  alpha-D-Glucose 6-phosphate <=> D-Fructose 6-phosphate (R13199, EC 5.3.1.9). Catalysed by glucose-6-phosphate isomerase: AB431_24125.
  UDP-L-arabinose <=> UDP-L-arabinofuranose (R09009, EC 5.4.99.9). Catalysed by UDP-galactopyranose mutase: AB431_28120.

Modules complete in this genome:
  UDP-Glc biosynthesis, Glc => UDP-Glc (M00549)
  dTDP-L-Rha biosynthesis, Glc-1P => dTDP-L-Rha (M00793)
  UDP-GlcNAc biosynthesis, prokaryotes, Fru-6P => UDP-GlcNAc (M00909)
  UDP-MurNAc biosynthesis, Fru-6P => UDP-MurNAc (M00995)
  GDP-L-Fuc biosynthesis, GDP-Man => GDP-L-Fuc (M01016)
  UDP-GlcA/GalA biosynthesis, UDP-Glc => UDP-GlcA => UDP-GalA (M00999)
  UDP-Galf biosynthesis, UDP-Glc => UDP-Galf (M01004)
  GDP-Man biosynthesis, Fru-6P => GDP-Man (M01000)
